Combined_mass_charge_balanced_model (diCenzo-Lab/011_2023_Soybean_FBA): bja00230
Organism: an organism or community that the file does not name
6 reactions and 4 genes.
The model file names no subsystems; reactions are grouped by the subsystem or pathway that their identifiers have in BiGG, VMH, KEGG or MetaCyc, so a group may be only a fragment of its pathway.

- Bacteroid_MNXM14 + Bacteroid_MNXM3 → 2 Bacteroid_MNXM7 in the cytosol. Bacteroid_ADK1, encoded by Bacteroid_bll5379.
- Bacteroid_MNXM30 + Bacteroid_MNXM3 ⇌ Bacteroid_MNXM51 + Bacteroid_MNXM7 in the cytosol. Bacteroid_NDPK1, encoded by Bacteroid_blr4119.
- Bacteroid_MNXM23 + Bacteroid_MNXM51 ⇌ Bacteroid_MNXM1 + Bacteroid_MNXM30 + Bacteroid_MNXM73 in the cytosol. Bacteroid_POPT, encoded by Bacteroid_blr7138.
- Bacteroid_MNXM23 + Bacteroid_MNXM344 ⇌ Bacteroid_MNXM1 + Bacteroid_MNXM436 + Bacteroid_MNXM73 in the cytosol. Bacteroid_PYK3, encoded by Bacteroid_blr7138.
- Bacteroid_MNXM3 + Bacteroid_MNXM436 ⇌ Bacteroid_MNXM344 + Bacteroid_MNXM7 in the cytosol. Bacteroid_NDPK5, encoded by Bacteroid_blr4119.
- Bacteroid_MNXM2 + Bacteroid_MNXM3 → Bacteroid_MNXM1 + Bacteroid_MNXM7 + Bacteroid_MNXM9 in the cytosol. Bacteroid_ATPMR, encoded by Bacteroid_bll0673.